Path2Models BMID000000142063: Glycerolipid metabolism
Organism: Campylobacter jejuni subsp. jejuni PT14
4 reactions and 4 genes.
The model assigns no subsystems; reactions are grouped by the KEGG pathway of their KEGG reaction, so a group may be only a fragment of its pathway. Arrows are two-way because the pipeline did not curate directions.

1. acyl-CoA:1-acyl-sn-glycerol-3-phosphate 2-O-acyltransferase (MNXR7806_i), EC 2.3.1.51
   a 1,2-diacylglycerol-3-phosphate + CoA <=> 1-acyl-sn-glycerol 3-phosphate + acyl-CoA  (intracellular)
   Genes: A911_02520
   KEGG R02241

2. acyl-CoA:sn-glycerol-3-phosphate 1-O-acyltransferase (MNXR6027_i), EC 2.3.1.15
   CoA + 1-acyl-sn-glycerol 3-phosphate <=> acyl-CoA + sn-glycerol 3-phosphate(2-)  (intracellular)
   Genes: A911_01590 or A911_01730
   KEGG R00851

3. ATP:1,2-diacylglycerol 3-phosphotransferase (MNXR1417_i), EC 2.7.1.107
   H(+) + a 1,2-diacylglycerol-3-phosphate + ADP <=> ATP + 1,2-diacyl-sn-glycerol  (intracellular)
   Genes: A911_01240
   KEGG R02240

4. 1,2-diacyl-sn-glycerol 3-phosphate phosphohydrolase (MNXR4097_i), EC 3.1.3.4, 3.1.3.81
   1,2-diacyl-sn-glycerol + phosphate <=> a 1,2-diacylglycerol-3-phosphate + H2O  (intracellular)
   Genes: A911_01240
   KEGG R02239

Genes: A911_02520, A911_01590, A911_01730, A911_01240